One subsystem of 916.0 (lanl/friendlyNets), a genome-scale metabolic model of Nitrosomonas eutropha: 9 reactions and 5 genes.
The model file names no subsystems; reactions are grouped by the subsystem or pathway that their identifiers have in BiGG, VMH, KEGG or MetaCyc, so a group may be only a fragment of its pathway.

1. D-ribulose 5-phosphate formate-lyase (L-3,4-dihydroxybutan-2-one 4-phosphate-forming), EC 4.1.99.12
   D-Ribulose5-phosphate => Formate + 3-4-dihydroxy-2-butanone4-phosphate + H+  (cytosol)
   Genes: SFU73707.1

2. 5-amino-6-(D-ribitylamino)uracil butanedionetransferase, EC 2.5.1.78
   4--1-D-Ribitylamino-5-aminouracil + 3-4-dihydroxy-2-butanone4-phosphate => 6-7-Dimethyl-8--1-D-ribityllumazine + 2 H2O + Phosphate + H+  (cytosol)
   Genes: SFU73691.1

3. 6,7-Dimethyl-8-(1-D-ribityl)lumazine:6,7-dimethyl-8-(1-D-ribityl)lumazine 2,3-butanediyltransferase, EC 2.5.1.9
   H+ + 2 6-7-Dimethyl-8--1-D-ribityllumazine => Riboflavin + 4--1-D-Ribitylamino-5-aminouracil  (cytosol)
   Genes: SFU73725.1

4. ATP:riboflavin 5'-phosphotransferase, EC 2.7.1.26
   Riboflavin + ATP => FMN + ADP + H+  (cytosol)
   Genes: SFU42583.1

5. ATP:FMN adenylyltransferase, EC 2.7.7.2
   ATP + FMN => PPi + FAD  (cytosol)
   Genes: SFU42583.1

6. GTP 7,8-8,9-dihydrolase (diphosphate-forming), EC 3.5.4.25
   3 H2O + GTP => 2,5-Diamino-6-(5'-phosphoribosylamino)-4-pyrimidineone + PPi + Formate + 3 H+  (cytosol)
   Genes: SFU73707.1

7. 2,5-Diamino-6-hydroxy-4-(5-phosphoribosylamino)-pyrimidine 2-aminohydrolase, EC 3.5.4.26
   H2O + H+ + 2,5-Diamino-6-(5'-phosphoribosylamino)-4-pyrimidineone => 5-Amino-6--5-phosphoribosylaminouracil + NH3  (cytosol)
   Genes: SFU43489.1

8. 5-amino-6-(5-phosphoribitylamino)uracil:NADP+ 1'-oxidoreductase, EC 1.1.1.193
   5-Amino-6--5-phosphoribitylaminouracil + NADP <=> NADPH + H+ + 5-Amino-6--5-phosphoribosylaminouracil  (cytosol)
   Genes: SFU43489.1

9. 2,5-diamino-6-ribitylamino-4(3H)-pyrimidinone 5'-phosphate deaminase, EC 3.5.4.-
   2,5-diamino-6-ribitylamino-4(3H)-pyrimidinone 5'-phosphate + H2O + H+ => NH3 + 5-Amino-6--5-phosphoribitylaminouracil  (cytosol)
   Genes: SFU43489.1

Subsystem: Riboflavin metabolism